Exchange/demand reaction in an organism or community that the file does not name
Subsystem of E. coli iJR904 (bioasp/meneco-pp), a genome-scale metabolic model of an organism or community that the file does not name. It holds 143 reactions.
The model file names no subsystems; reactions are grouped by the subsystem or pathway that their identifiers have in BiGG, VMH, KEGG or MetaCyc, so a group may be only a fragment of its pathway.

Boundary reactions, cytosol, leaves the system: 5'-deoxyribose; S-Adenosyl-4-methylthio-2-oxobutanoate.
Boundary reactions, extraorganism, both ways: 1,5-Diaminopentane; 2-Dehydro-3-deoxy-D-gluconate; 4-Aminobutanoate; 4-Hydroxyphenylacetaldehyde; Acetate; Acetoacetate; Acetaldehyde; N-Acetyl-D-galactosamine; N-Acetyl-D-glucosamine; N-Acetyl-D-mannosamine; N-Acetylneuraminate; Adenine; Adenosine; Adenosylcobalamin; 2-Oxoglutarate; D-Alanyl-D-alanine; Allantoin; AMP C10H12N5O7P; Arbutin C12H16O7; Arsenite; Biotin; Calcium; Cobinamide; Cob(I)alamin; Cadmium; Cys Gly C5H10N2O3S; Choline C5H14NO; Citrate; Chloride; CMP C9H12N3O8P; CO2; Co2+; L-Carnitine; Cytosine; Copper; Cyanate; Cytidine; Dodecanoate (n-C12:0); Deoxyguanosine; Deoxyinosine; Dimethyl sulfide; Dimethyl sulfoxide; Dopamine; DTMP C10H13N2O8P; Deoxyuridine; Ethanolamine; Ethanesulfonate; Ethanol; Formaldehyde; Fe2+; Iron (Fe3+); Ferrichrome; Formate; D-Fructose; D-Fructuronate; Fumarate; D-Glucose 6-phosphate; D-Galactose; Galactitol; Gamma-butyrobetaine; D-Gluconate; D-Glucarate; D-Glucuronate; Glycine; Glycine betaine; Glycerol 3-phosphate; Glycolate C2H3O3; Guanosine; Oxidized glutathione; Reduced glutathione; GTP C10H12N5O14P3; Guanine; H+; Hydrogen; H2O; Hydrogen peroxide; Hydrogen sulfide; Hexadecanoate (n-C16:0); Hypoxanthine; Indole; Myo-Inositol; Inosine; Isethionic acid; Potassium; Lactose C12H22O11; Maltose C12H22O11; Maltohexaose; Maltotriose C18H32O16; D-Mannose; Melibiose C12H22O11; Methanol; Magnesium; Manganese; Methanesulfonate; Nitrous oxide; Sodium; Ammonium; Nickel; NMN C11H14N2O8P; Nitric oxide; Nitrite; Nitrate; Octadecanoate (n-C18:0); Octadecenoate (n-C18:1); Ornithine; Orotate C5H3N2O4; Phenethylamine; Protoheme C34H30FeN4O4; Phosphate; Propionate (n-C3:0); Propanal; Phenylpropanoate; Phosphonate; Pyridoxamine; Pyridoxal; Pyridoxine; Pyruvate; L-Rhamnose; Selenate; Shikimate; Sulfite; Sulfate; Spermidine; Succinate; Sucrose C12H22O11; Sulfoacetate; Taurine C2H7NO3S; Thiamin; Thymine C5H6N2O2; Thymidine C10H14N2O5; Trimethylamine; Trimethylamine N-oxide; Trehalose; Thiosulfate; Tyramine; Uracil; Urea CH4N2O; Uridine; Xanthine; Xanthosine; Zinc.